Cardiolipin Biosynthesis CL(i-14:0/a-13:0/i-15:0/a-21:0) (SMP0060996, PW061946)

Organism: Homo sapiens
Category: Disease

Description
Cardiolipin (CL) is an important component of the inner mitochondrial membrane where it constitutes about 20% of the total lipid composition. It is essential for the optimal function of numerous enzymes that are involved in mitochondrial energy metabolism. (Wikipedia) Cardiolipin biosynthesis occurs mainly in the mitochondria, but there also exists an alternative synthesis route for CDP-diacylglycerol that takes place in the endoplasmic reticulum. This second route may supplement this pathway. All membrane-localized enzymes are coloured dark green in the image. First, dihydroxyacetone phosphate (or glycerone phosphate) from glycolysis is used by the cytosolic enzyme glycerol-3-phosphate dehydrogenase [NAD(+)] to synthesize sn-glycerol 3-phosphate. Second, the mitochondrial outer membrane enzyme glycerol-3-phosphate acyltransferase esterifies an acyl-group to the sn-1 position of sn-glycerol 3-phosphate to form 1-acyl-sn-glycerol 3-phosphate (lysophosphatidic acid or LPA). Third, the enzyme 1-acyl-sn-glycerol-3-phosphate acyltransferase converts LPA into phosphatidic acid (PA or 1,2-diacyl-sn-glycerol 3-phosphate) by esterifying an acyl-group to the sn-2 position of the glycerol backbone. PA is then transferred to the inner mitochondrial membrane to continue cardiolipin synthesis. Fourth, magnesium-dependent phosphatidate cytidylyltransferase catalyzes the conversion of PA into CDP-diacylglycerol. Fifth, CDP-diacylglycerol--glycerol-3-phosphate 3-phosphatidyltransferase synthesizes phosphatidylglycerophosphate (PGP). Sixth, phosphatidylglycerophosphatase and protein-tyrosine phosphatase dephosphorylates PGP to form phosphatidylglycerol (PG). Last, cardiolipin synthase catalyzes the synthesis of cardiolipin by transferring a phosphatidyl group from a second CDP-diacylglycerol to PG. It requires a divalent metal cation cofactor. Newly synthesized cardiolipins undergo remodeling, a process carried out by the enzyme tafazzin. A mutated tafazzin gene disrupts this post-synthetic remodeling and causes Barth syndrome (BTHS), an X-linked human disease (PMID: 16973164). BTHS patients seem to lack acyl specificity and consequently, many potential cardiolipin species can exist (PMID: 16226238).

Proteins
Phosphatidate cytidylyltransferase 2 (CDS2, O95674); Cardiolipin synthase (CRLS1, Q9UJA2); CDP-diacylglycerol--glycerol-3-phosphate 3-phosphatidyltransferase, mitochondrial (PGS1, Q32NB8); Glycerol-3-phosphate acyltransferase 1, mitochondrial (GPAM, Q9HCL2); Glycerol-3-phosphate dehydrogenase [NAD(+)], cytoplasmic (GPD1, P21695); Phosphatidylglycerophosphatase and protein-tyrosine phosphatase 1 (PTPMT1, Q8WUK0); 1-acyl-sn-glycerol-3-phosphate acyltransferase epsilon (AGPAT5, Q9NUQ2)

Metabolites
Anteisotridecanoyl-CoA; CDP-DG(i-14:0/a-13:0); CDP-DG(i-15:0/a-21:0); CL(i-14:0/a-13:0/i-15:0/a-21:0); Coenzyme A; Cytidine monophosphate; Cytidine triphosphate; Dihydroxyacetone phosphate; Glycerol 3-phosphate; Hydrogen Ion; Isotetradecanoyl-CoA; LPA(i-14:0/0:0); NAD; NADH; PA(i-14:0/a-13:0); PG(i-14:0/a-13:0); PGP(i-14:0/a-13:0); Phosphate; Pyrophosphate; Water

Reactions
1. NADH + Dihydroxyacetone phosphate + Hydrogen Ion => NAD + Glycerol 3-phosphate; enzyme: Glycerol-3-phosphate dehydrogenase [NAD(+)], cytoplasmic (GPD1)
2. Isotetradecanoyl-CoA + Glycerol 3-phosphate => Coenzyme A + LPA(i-14:0/0:0); enzyme: Glycerol-3-phosphate acyltransferase 1, mitochondrial (GPAM)
3. LPA(i-14:0/0:0) + Anteisotridecanoyl-CoA => Coenzyme A + PA(i-14:0/a-13:0); enzyme: 1-acyl-sn-glycerol-3-phosphate acyltransferase epsilon (AGPAT5)
4. Cytidine triphosphate + PA(i-14:0/a-13:0) => CDP-DG(i-14:0/a-13:0) + Pyrophosphate; enzyme: Phosphatidate cytidylyltransferase 2 (CDS2); EC 2.7.7.41
5. CDP-DG(i-14:0/a-13:0) + Glycerol 3-phosphate => Cytidine monophosphate + PGP(i-14:0/a-13:0); enzyme: CDP-diacylglycerol--glycerol-3-phosphate 3-phosphatidyltransferase, mitochondrial (PGS1); EC 2.7.8.5
6. Water + PGP(i-14:0/a-13:0) => PG(i-14:0/a-13:0) + Phosphate; enzyme: Phosphatidylglycerophosphatase and protein-tyrosine phosphatase 1 (PTPMT1)
7. CDP-DG(i-15:0/a-21:0) + PG(i-14:0/a-13:0) => Cytidine monophosphate + CL(i-14:0/a-13:0/i-15:0/a-21:0); enzyme: Cardiolipin synthase (CRLS1)

Linked pathways
Glycolysis via Dihydroxyacetone phosphate

References
PMID 16678169, PMID 21173190, PMID 22409430, PMID 18238778, PMID 16460752, PMID 24549054, PMID 7772607, PMID 14702039, PMID 17974005